ROS detoxification in Helicobacter pylori F30
Subsystem of AGORA2 Helicobacter pylori F30, a genome-scale metabolic model of Helicobacter pylori F30, version 2.01. It holds 3 reactions and 7 genes.
Reactions are grouped by the subsystem they have in other AGORA2 strains.

1. Superoxide Dismutase (SPODM), EC 1.15.1.1
   2 proton + 2 superoxide → Hydrogen peroxide + O2  (cytoplasm)
   Genes: HPF30_RS01720

2. hydrogen peroxide reductase (thioredoxin) (THIORDXi), EC 1.11.1.7
   Hydrogen peroxide + Reduced thioredoxin → 2 Water + Oxidized thioredoxin  (cytoplasm)
   Genes: HPF30_RS02705 or HPF30_RS06870

3. Hydrogen-Peroxide:Hydrogen-Peroxide Oxidoreductase Ec:1.11.1.6 (r0010)
   2 Hydrogen peroxide → 2 Water + O2  (cytoplasm)
   Genes: WP_000719535.1 or HPF30_RS02460 or WP_000247338.1 or HPF30_RS04350 or HPF30_RS04350 or WP_000247338.1 or HPF30_RS02460 or WP_000719535.1

Genes: HPF30_RS01720, HPF30_RS02705, HPF30_RS06870, WP_000719535.1, HPF30_RS02460, WP_000247338.1, HPF30_RS04350